One subsystem of AGORA2 Escherichia coli O157 H7 str EC4045, a genome-scale metabolic model of Escherichia coli O157 H7 str EC4045, version 2.01: 10 reactions and 12 genes.

- L-alanine <=> D-alanine in the cytosol. Alanine Racemase (EC 5.1.1.1), encoded by 444448.5.2321.peg or 444448.5.4277.peg. Rhea 20252; KEGG R00401; MetaNetX MNXR95693.
- 2 D-alanine + ATP => ADP + D-Alanyl-D-alanine + proton + hydrogenphosphate in the cytosol. D-alanine--D-alanine ligase (EC 6.3.2.4), no gene assigned. MetaNetX MNXR614.
- D-alanine + Flavin adenine dinucleotide oxidized + Water => Flavin adenine dinucleotide reduced + Ammonium + Pyruvate in the cytosol. D-Amino acid dehydrogenase (EC 1.4.99.1), encoded by ECH7EC4045_RS05985. MetaNetX MNXR82105.
- N(omega)-(L-Arginino)succinate <=> L-arginine + Fumarate in the cytosol. Argininosuccinate Lyase (EC 4.3.2.1), encoded by 444448.5.2207_26.peg or 444448.5.4200_25.peg. Rhea 24023; KEGG R01086; MetaNetX MNXR95948.
- L-aspartate + ATP + L-citrulline => AMP + N(omega)-(L-Arginino)succinate + proton + Diphosphate in the cytosol. Argininosuccinate Synthase (EC 6.3.4.5), encoded by 444448.5.1319_23.peg. Rhea 10935; KEGG R01954; MetaNetX MNXR95949.
- L-aspartate + ATP + L-glutamine + Water => AMP + L-asparagine + L-glutamate + proton + Diphosphate in the cytosol. Asparagine Synthase (Glutamine-Hydrolysing) (EC 6.3.5.4), encoded by 444448.5.3403_11.peg. Rhea 12231; KEGG R00578; MetaNetX MNXR96059.
- L-asparagine + Water => L-aspartate + Ammonium in the cytosol. L-Asparagine Amidohydrolase / Cyanoamino Acid Metabolism / Nitrogen Metabolism Ec:3.5.1.1 Ec:3.5.1.38, encoded by 444448.5.1091_15.peg or 444448.5.5015_16.peg. MetaNetX MNXR81754.
- L-aspartate + ATP + Ammonium => AMP + L-asparagine + proton + Diphosphate in the cytosol. asparagine synthetase (EC 6.3.1.1), encoded by 444448.5.1985.peg. MetaNetX MNXR81756.
- L-aspartate => Fumarate + Ammonium in the cytosol. L-aspartase (EC 4.3.1.1), encoded by ECH7EC4045_RS14175. Rhea 16604; KEGG R00490; MetaNetX MNXR96099.
- 2-Oxoglutarate + L-aspartate <=> L-glutamate + Oxaloacetate in the cytosol. Aspartate Transaminase (EC 2.6.1.1), encoded by 444448.5.3719.peg. Rhea 21827; KEGG R00355; MetaNetX MNXR96079.

Genes: 444448.5.2321.peg, 444448.5.4277.peg, 444448.5.2207_26.peg, 444448.5.4200_25.peg, 444448.5.1319_23.peg, 444448.5.3403_11.peg, 444448.5.1985.peg, ECH7EC4045_RS14175, 444448.5.3719.peg, ECH7EC4045_RS05985, 444448.5.1091_15.peg, 444448.5.5015_16.peg

Subsystem: Alanine and aspartate metabolism